De Novo Triacylglycerol Biosynthesis TG(8:0/i-20:0/a-15:0) (SMP0037762, PW038665)

Organism: Homo sapiens
Category: Metabolic

Reactions and transport:
1. NADH + Dihydroxyacetone phosphate + Hydrogen Ion => NAD + Glycerol 3-phosphate; enzyme: Glycerol-3-phosphate dehydrogenase [NAD(+)], cytoplasmic (GPD1)
2. Octanoyl-CoA + Glycerol 3-phosphate => Coenzyme A + LPA(8:0/0:0); enzyme: Glycerol-3-phosphate acyltransferase 1, mitochondrial (GPAM)
3. LPA(8:0/0:0) + Isoeicosanoyl-CoA => Coenzyme A + PA(8:0/i-20:0); enzyme: 1-acyl-sn-glycerol-3-phosphate acyltransferase alpha (AGPAT1)
4. PA(8:0/i-20:0) + Water => DG(8:0/i-20:0/0:0) + Phosphate; enzyme: Phosphatidate phosphatase LPIN1 (LPIN1)
5. Anteisopentadecanoyl-CoA + DG(8:0/i-20:0/0:0) => Coenzyme A + TG(8:0/i-20:0/a-15:0); enzyme: Diacylglycerol O-acyltransferase 1 (DGAT1)

Linked pathways:
Glycolysis via Dihydroxyacetone phosphate

Proteins:
Glycerol-3-phosphate acyltransferase 1, mitochondrial (GPAM, Q9HCL2); Glycerol-3-phosphate dehydrogenase [NAD(+)], cytoplasmic (GPD1, P21695); 1-acyl-sn-glycerol-3-phosphate acyltransferase alpha (AGPAT1, Q99943); Diacylglycerol O-acyltransferase 1 (DGAT1, O75907); Phosphatidate phosphatase LPIN1 (LPIN1, Q14693)

Metabolites:
Anteisopentadecanoyl-CoA; Coenzyme A; DG(8:0/i-20:0/0:0); Dihydroxyacetone phosphate; Glycerol 3-phosphate; Hydrogen Ion; Isoeicosanoyl-CoA; LPA(8:0/0:0); NAD; NADH; Octanoyl-CoA; PA(8:0/i-20:0); Phosphate; TG(8:0/i-20:0/a-15:0); Water

Summary:
A triglyceride (TG, triacylglycerol, TAG, or triacylglyceride) is an ester derived from glycerol and three fatty acids. Triglycerides are the main constituents of body fat in humans and other animals, as well as vegetable fat. They are also present in the blood to enable the bidirectional transference of adipose fat and blood glucose from the liver, and are a major component of human skin oils. (Wikipedia) De novo biosynthesis of triglycerides is also known as the phosphatidic acid pathway, and it is mainly associated with the liver and adipose tissue. All membrane-localized enzymes are coloured dark green in the image. First, dihydroxyacetone phosphate (or glycerone phosphate) from glycolysis is used by the cytosolic enzyme glycerol-3-phosphate dehydrogenase [NAD(+)] to synthesize sn-glycerol 3-phosphate. Second, the mitochondrial outer membrane enzyme glycerol-3-phosphate acyltransferase esterifies an acyl-group to the sn-1 position of sn-glycerol 3-phosphate to form 1-acyl-sn-glycerol 3-phosphate (lysophosphatidic acid or LPA). The next three steps are localized to the endoplasmic reticulum membrane. The enzyme 1-acyl-sn-glycerol-3-phosphate acyltransferase converts LPA into phosphatidic acid (1,2-diacyl-sn-glycerol 3-phosphate) by esterifying an acyl-group to the sn-2 position of the glycerol backbone. Next, magnesium-dependent phosphatidate phosphatase catalyzes the conversion of phosphatidic acid into diacylglycerol. Last, the enzyme diacylglycerol O-acyltransferase synthesizes triacylglycerol from diacylglycerol and a fatty acyl-CoA.

References:
PMID 18238778, PMID 21873652, PMID 16214399, PMID 8944226, PMID 24549054, PMID 7772607, PMID 14702039, PMID 17974005